Histidine metabolism in an organism or community that the file does not name
Subsystem of E. coli iJR904 (bioasp/meneco-pp), a genome-scale metabolic model of an organism or community that the file does not name. It holds 7 reactions.
The model file names no subsystems; reactions are grouped by the subsystem or pathway that their identifiers have in BiGG, VMH, KEGG or MetaCyc, so a group may be only a fragment of its pathway.

1. Imidazole-glycerol-3-phosphate synthase (IG3PS), EC 2.4.2.-, 4.1.3.-, 4.3.2.
   gln-L + 5-[(5-phospho-1-deoxyribulos-1-ylamino)methylideneamino]-1-(5-phosphoribosyl)imidazole-4-carboxamide → H+ + glu-L + D-erythro-1-(Imidazol-4-yl)glycerol 3-phosphate + 5-Amino-1-(5-Phospho-D-ribosyl)imidazole-4-carboxamide  (cytosol)

2. Histidinol-phosphate transaminase (HSTPT), EC 2.6.1.9
   glu-L + 3-(Imidazol-4-yl)-2-oxopropyl phosphate → 2-Oxoglutarate + L-Histidinol phosphate  (cytosol)

3. Histidinol-phosphatase (HISTP), EC 3.1.3.15
   H2O + L-Histidinol phosphate → Phosphate + L-Histidinol  (cytosol)

4. Histidinol dehydrogenase (HISTD), EC 1.1.1.23
   H2O + L-Histidinol + 2 NAD+ → 3 H+ + his-L + 2 NADH  (cytosol)

5. Phosphoribosylpyrophosphate synthetase (PRPPS), EC 2.7.6.1
   ATP C10H12N5O13P3 + Alpha-D-Ribose 5-phosphate ⇌ H+ + AMP C10H12N5O7P + 5-Phospho-alpha-D-ribose 1-diphosphate  (cytosol)

6. ATP phosphoribosyltransferase (ATPPRT), EC 2.4.2.17
   ATP C10H12N5O13P3 + 5-Phospho-alpha-D-ribose 1-diphosphate → 1-(5-Phosphoribosyl)-ATP + Diphosphate  (cytosol)

7. Phosphoribosyl-ATP pyrophosphatase (PRATPP), EC 3.6.1.31
   H2O + 1-(5-Phosphoribosyl)-ATP → 1-(5-Phosphoribosyl)-AMP + H+ + Diphosphate  (cytosol)